Leptolyngbya_sp.O-77 (paromita98/RECONSTRUCTION-OF-GENOME-SCALE-METABOLIC-MODEL): D-arabinose degradation I
Organism: an organism or community that the file does not name
3 reactions and 5 genes.

reaction | equation | compartment | EC | gene rule | PMID
glycolaldehyde:NAD+ oxidoreductase | H2O + NAD + Glycolaldehyde ⇌ 2 H+ + NADH + Glycolate | cytosol | 1.2.1.21 | NZ_AP017367_1_1610147_1608759 or NZ_AP017367_1_3377048_3378463 or NZ_AP017367_1_3406301_3404772 or NZ_AP017367_1_834856_833459 | -
(S)-lactaldehyde:NAD+ oxidoreductase | H2O + NAD + L-Lactaldehyde → 2 H+ + NADH + L-Lactate | cytosol | 1.2.1.21 | NZ_AP017367_1_1610147_1608759 or NZ_AP017367_1_3377048_3378463 or NZ_AP017367_1_3406301_3404772 or NZ_AP017367_1_834856_833459 | -
ATP:L-fuculose 1-phosphotransferase | ATP + L-Fuculose → H+ + ADP + L-Fuculose1-phosphate | cytosol | 2.7.1.51 | NZ_AP017367_1_639768_641012 | -

Genes: NZ_AP017367_1_1610147_1608759, NZ_AP017367_1_3377048_3378463, NZ_AP017367_1_3406301_3404772, NZ_AP017367_1_834856_833459, NZ_AP017367_1_639768_641012